Riboflavin metabolism - Pseudarthrobacter sp. Fe7
KEGG pathway psfe00740
Organism: Pseudarthrobacter sp. Fe7 (Prokaryotes > Bacteria > Actinomycetota > Pseudarthrobacter)
The steps and any description are KEGG's general ones. This genome's genes are matched to them by orthology.
Only part of this genome's gene assignments is listed here.
Class: Metabolism > Metabolism of cofactors and vitamins

## Reactions
- 5-Amino-6-(1-D-ribitylamino)uracil + L-3,4-Dihydroxybutan-2-one 4-phosphate => 6,7-Dimethyl-8-(D-ribityl)lumazine. 5-Amino-6-(1-D-ribitylamino)uracil + L-3,4-Dihydroxybutan-2-one 4-phosphate <=> 6,7-Dimethyl-8-(D-ribityl)lumazine + 2 H2O + Orthophosphate (R04457, EC 2.5.1.78). Catalysed by 6,7-dimethyl-8-ribityllumazine synthase: ribH (NG819_16430).
